blankName (saracardoso/Metabolic_Models): Dietary fiber binding
Organism: Homo sapiens
12 reactions.

1. Binding of Betaglucans with Glycocholate (MAR06867)
   glycocholate + Beta-Glucans -> Beta Glucan-Glycocholate Complex  (extracellular)
   Evidence: PMID 19119839, 19337540, 17251929 Closed in the default model.

2. Binding of Betaglucans with Taurocholate (MAR06868)
   taurocholate + Beta-Glucans -> Beta Glucan-Taurocholic Acid Complex  (extracellular)
   Evidence: PMID 19119839, 19337540, 17251929 Closed in the default model.

3. Binding of Betaglucans with Taurodeoxycholate (MAR06869)
   Beta-Glucans + taurodeoxycholate -> Beta Glucan-Taurodeoxycholic Acid Complex  (extracellular)
   Evidence: PMID 19119839, 19337540, 17251929 Closed in the default model.

4. Binding of Guar Gums with Deoxyxholic Acid (MAR06919)
   3alpha,12alpha-dihydroxy-5beta-cholanate + Gums -> Guar Gum-Deoxyxholic Acid Complex  (extracellular)
   Evidence: PMID 21611850, 7825524 Closed in the default model.

5. Binding of Guar Gums with Glycocholate (MAR06920)
   glycocholate + Gums -> Guar Gum-Glycocholate Complex  (extracellular)
   Evidence: PMID 21611850, 7825524 Closed in the default model.

6. Binding of Guar Gums with Taurocholate (MAR06922)
   taurocholate + Gums -> Guar Gum-Taurocholic Acid Complex  (extracellular)
   Evidence: PMID 21611850, 7825524 Closed in the default model.

7. Binding of Pectins with Deoxycholic Acid (MAR07159)
   H+ + 3alpha,12alpha-dihydroxy-5beta-cholanate + Pectin -> Pectin-Deoxycholic Acid Complex  (extracellular)
   Evidence: PMID 16925468, 12537466, 9808647 Closed in the default model.

8. Binding of Pectins with Glycocholate (MAR07176)
   glycocholate + H+ + Pectin -> Pectin-Glycocholate Complex  (extracellular)
   Evidence: PMID 16925468, 12537466, 9808647 Closed in the default model.

9. Binding of Pectins with Taurocholate (MAR07177)
   H+ + taurocholate + Pectin -> Pectin-Taurocholic Acid Complex  (extracellular)
   Evidence: PMID 16925468, 12537466, 9808647 Closed in the default model.

10. Binding of Psyllium with Glycocholate (MAR07195)
   glycocholate + Psyllium -> Psillium-Glycocholic Acid Complex  (extracellular) Closed in the default model.

11. Binding of Psyllium with Taurocholate (MAR07255)
   taurocholate + Psyllium -> Psyllium-Taurocholic Acid Complex  (extracellular) Closed in the default model.

12. Binding of Psyllium with Taurodeoxycholate (MAR07439)
   taurodeoxycholate + Psyllium -> Psyllium-Taurodeoxycholic Acid Complex  (extracellular) Closed in the default model.